panAcinetobacter_haemolyticus (opencobra/cobratoolbox): Glycolysis/gluconeogenesis
Organism: an organism or community that the file does not name
25 reactions and 26 genes.

reaction | equation | compartment | EC | gene rule | PMID
ALCD2x: alcohol dehydrogenase (ethanol) | Ethanol + NAD+ ⇌ Acetaldehyde + H+ + NADH | cytosol | 1.1.1.1, 1.1.1.71 | (g.31235.CDS.2678 or g.31235.CDS.41 or g.31235.CDS.1521 or g.31235.CDS.2363) or (g.31235.CDS.2678 or g.31235.CDS.2363 or g.31235.CDS.1521 or g.31235.CDS.41) | -
ALDD2x: Aldehyde Dehydrogenase (Acetaldehyde, NAD) | Acetaldehyde + H2O + NAD+ → Acetate + 2 H+ + NADH | cytosol | 1.2.1.3, 1.2.1.5 | g.31235.CDS.2004 or g.31235.CDS.1369 or g.31235.CDS.591 | -
ACS: Acetyl Coenzyme A Synthetase | Acetate + ATP + CoA → Acetyl-CoA + AMP + Diphosphate | cytosol | 6.2.1.1 | 1217986.3.peg.2849 | -
PDHbr: pyruvate dehydrogenase (dihydrolipoamide) reversible | S-Acetyldihydrolipoamide + CoA ⇌ Acetyl-CoA + dihydrolipoamide | cytosol | 2.3.1.12, 2.3.1.168 | g.31235.CDS.117 | -
PDHc: pyruvate dehydrogenase (dihydrolipoamide dehydrogenase) | dihydrolipoamide + NAD+ → H+ + lipoamide + NADH | cytosol | - | g.31235.CDS.1294 | -
PDHa: pyruvate dehydrogenase (lipoamide) | H+ + lipoamide + Pyruvate → S-Acetyldihydrolipoamide + CO2 | cytosol | 1.2.4.1 | - | -
ENO: Enolase | D-Glycerate 2-phosphate ⇌ H2O + Phosphoenolpyruvate | cytosol | 4.2.1.11 | 1217986.3.peg.1892 | -
PYK: Pyruvate Kinase | ADP + H+ + Phosphoenolpyruvate → ATP + Pyruvate | cytosol | 2.7.1.40 | - | -
PPS: phosphoenolpyruvate synthase | ATP + H2O + Pyruvate → AMP + 2 H+ + Phosphoenolpyruvate + phosphate | cytosol | 2.7.9.2 | g.31235.CDS.2304 | -
FRUK: fructose-1-phosphate kinase | ATP + D-Fructose 1-phosphate → ADP + D-Fructose 1,6-bisphosphate + H+ | cytosol | 2.7.1.56 | 1217986.3.peg.1275 | -
FBA: Fructose-Bisphosphate Aldolase | D-Fructose 1,6-bisphosphate ⇌ Dihydroxyacetone phosphate + Glyceraldehyde 3-phosphate | cytosol | 4.1.2.13 | 1217986.3.peg.1793 | -
TPI: Triose-Phosphate Isomerase | Dihydroxyacetone phosphate ⇌ Glyceraldehyde 3-phosphate | cytosol | 5.3.1.1 | 1217986.3.peg.132 | -
GAPD: Glyceraldehyde-3-Phosphate Dehydrogenase | Glyceraldehyde 3-phosphate + NAD+ + phosphate ⇌ 3-Phospho-D-glyceroyl phosphate + H+ + NADH | cytosol | 1.2.1.12, 1.2.1.59 | 1217986.3.peg.2433 | -
DPGM: Diphosphoglyceromutase | 3-Phospho-D-glyceroyl phosphate ⇌ 2,3-bisphosphonato-D-glycerate(5-) + H+ | cytosol | 5.4.2.4 | g.31235.CDS.3356 or g.31235.CDS.2705 | -
GAPD_NADP: D-Glyceraldehyde-3-phosphate:NADP+ oxidoreductase(phosphorylating) | Glyceraldehyde 3-phosphate + NADP+ + phosphate ⇌ 3-Phospho-D-glyceroyl phosphate + H+ + NADPH | cytosol | - | 1217986.3.peg.1325 | -
PGK: Phosphoglycerate Kinase | 3-Phospho-D-glycerate + ATP ⇌ 3-Phospho-D-glyceroyl phosphate + ADP | cytosol | 2.7.2.3 | 1217986.3.peg.1666 | -
FBP: Fructose-Bisphosphatase | D-Fructose 1,6-bisphosphate + H2O → D-Fructose 6-phosphate + phosphate | cytosol | 3.1.3.11 | 1217986.3.peg.1257 | -
G6PI3: beta-D-Glucose 6-phosphate ketol-isomerase | beta-D-glucose 6-phosphate ⇌ D-Fructose 6-phosphate | cytosol | 5.3.1.9 | g.31235.CDS.3390 | -
PGI: Glucose-6-Phosphate Isomerase | D-Glucose 6-phosphate ⇌ D-Fructose 6-phosphate | cytosol | 5.3.1.9 | 1217986.3.peg.3348 | -
PEPCK: Phosphoenolpyruvate Carboxykinase (GTP) | GTP + Oxaloacetate → CO2 + GDP + Phosphoenolpyruvate | cytosol | - | 1217986.3.peg.2629 | -
PFK_2: Phosphofructokinase | ATP + D-Tagatose 6-phosphate → ADP + H+ + D-Tagatose 1,6-biphosphate | cytosol | 2.7.1.11, 2.7.1.144, 2.7.1.56 | unknown gene and g.31235.CDS.1064 | -
PGM: Phosphoglycerate Mutase | D-Glycerate 2-phosphate ⇌ 3-Phospho-D-glycerate | cytosol | 5.4.2.1, 5.4.2.11, 5.4.2.12 | 1217986.3.peg.43 | -
PGMT: Phosphoglucomutase | D-Glucose 1-phosphate ⇌ D-Glucose 6-phosphate | cytosol | 5.4.2.2, 5.4.2.5, 5.4.2.8 | unknown gene | -
G6PI: alpha-D-Glucose 6-phosphate ketol-isomerase | D-Glucose 6-phosphate ⇌ beta-D-glucose 6-phosphate | cytosol | 5.1.3.15, 5.3.1.9 | g.31235.CDS.3390 | -
r0392: D-Glyceraldehyde:NAD+ Oxidoreductase Ec:1.2.1.3 | D-Glyceraldehyde + H2O + NAD+ ⇌ D-glycerate + 2 H+ + NADH | cytosol | - | g.31235.CDS.591 or g.31235.CDS.2004 or g.31235.CDS.1369 | -

Genes: 1217986.3.peg.2849, g.31235.CDS.2678, g.31235.CDS.41, g.31235.CDS.1521, g.31235.CDS.2363, g.31235.CDS.2004, g.31235.CDS.1369, g.31235.CDS.591, g.31235.CDS.3356, g.31235.CDS.2705, 1217986.3.peg.1892, 1217986.3.peg.1793, 1217986.3.peg.1257, 1217986.3.peg.1275, g.31235.CDS.3390, 1217986.3.peg.2433, 1217986.3.peg.1325, g.31235.CDS.117, g.31235.CDS.1294, 1217986.3.peg.2629, g.31235.CDS.1064, 1217986.3.peg.3348, 1217986.3.peg.1666, 1217986.3.peg.43, g.31235.CDS.2304, 1217986.3.peg.132